Generic genome-scale metabolic model of Homo sapiens (WalhoutLab/eFPA): Transport reactions (part 7 of 20)
Organism: Homo sapiens
4197 reactions and 608 genes.

1014. HMR_5820
   cysteine [cytosol] + isoleucine [extracellular] + Na+ [extracellular] -> cysteine [extracellular] + isoleucine [cytosol] + Na+ [cytosol]
   Genes: SLC7A6
   Evidence: PMID 14770309, 14770310

1015. HMR_5869
   cysteine [extracellular] + Na+ [extracellular] + ornithine [cytosol] -> cysteine [cytosol] + Na+ [cytosol] + ornithine [extracellular]
   Genes: SLC7A6
   Evidence: PMID 14770309, 14770310

1016. HMR_5915
   cysteine [cytosol] + lysine [extracellular] -> cysteine [extracellular] + lysine [cytosol]
   Genes: SLC7A9 and SLC7A6 and SLC3A1
   Evidence: PMID 14770309, 14770310

1017. HMR_5870
   cysteine [extracellular] + histidine [cytosol] + Na+ [extracellular] -> cysteine [cytosol] + histidine [extracellular] + Na+ [cytosol]
   Genes: SLC7A6
   Evidence: PMID 14770309, 14770310

1018. HMR_5947
   cysteine [cytosol] + ornithine [extracellular] -> cysteine [extracellular] + ornithine [cytosol]
   Genes: SLC7A9 and SLC7A6 and SLC3A1
   Evidence: PMID 14770309, 14770310

1019. HMR_6377
   cysteine [extracellular] + Na+ [extracellular] -> cysteine [cytosol] + Na+ [cytosol]
   Genes: SLC6A15 or SLC1A5 or SLC1A4 or SLC38A4 or SLC6A19 or SLC6A14
   Evidence: PMID 12845534, 10823827, 11452978, 15632147

1020. HMR_5963
   cysteine [cytosol] + histidine [extracellular] -> cysteine [extracellular] + histidine [cytosol]
   Genes: SLC7A9 and SLC7A6 and SLC3A1
   Evidence: PMID 14770309, 14770310

1021. HMR_9599
   chloride [extracellular] + cysteine [extracellular] + 2 Na+ [extracellular] -> chloride [cytosol] + cysteine [cytosol] + 2 Na+ [cytosol]
   Genes: SLC6A9 or SLC6A14

1022. HMR_5121
   cysteine [cytosol] -> cysteine [mitochondria]
   Evidence: PMID 911815, 12930836, 16288981

1023. Transport of L-Cysteine with Symport of Sodium And Antiport of Proton by Snat5 Transporter
   cysteine [extracellular] + H+ [cytosol] + Na+ [extracellular] <-> cysteine [cytosol] + H+ [extracellular] + Na+ [cytosol]
   Genes: SLC38A5
   Evidence: PMID 12845534, 18195088

1024. Cysteine Transport by B0At3
   chloride [extracellular] + cysteine [extracellular] + Na+ [extracellular] -> chloride [cytosol] + cysteine [cytosol] + Na+ [cytosol]
   Genes: CLTRN and SLC6A18

1025. HMR_5840
   glutamine [extracellular] + histidine [cytosol] + Na+ [extracellular] -> glutamine [cytosol] + histidine [extracellular] + Na+ [cytosol]
   Genes: SLC7A6
   Evidence: PMID 14770309, 14770310

1026. HMR_5724
   glutamine [cytosol] + leucine [extracellular] + Na+ [extracellular] -> glutamine [extracellular] + leucine [cytosol] + Na+ [cytosol]
   Genes: SLC7A6
   Evidence: PMID 14770309, 14770310

1027. HMR_5625
   glutamine [extracellular] + leucine [cytosol] + Na+ [extracellular] -> glutamine [cytosol] + leucine [extracellular] + Na+ [cytosol]
   Genes: SLC7A6 or SLC7A5
   Evidence: PMID 14770309, 14770310

1028. HMR_5739
   glutamine [cytosol] + Na+ [extracellular] + proline [extracellular] -> glutamine [extracellular] + Na+ [cytosol] + proline [cytosol]
   Genes: SLC7A6
   Evidence: PMID 14770309, 14770310

1029. HMR_5626
   glutamine [extracellular] + Na+ [extracellular] + proline [cytosol] -> glutamine [cytosol] + Na+ [cytosol] + proline [extracellular]
   Genes: SLC7A6 or SLC7A5
   Evidence: PMID 14770309, 14770310

1030. HMR_5769
   glutamine [cytosol] + Na+ [extracellular] + valine [extracellular] -> glutamine [extracellular] + Na+ [cytosol] + valine [cytosol]
   Genes: SLC7A6
   Evidence: PMID 14770309, 14770310

1031. HMR_5628
   glutamine [extracellular] + Na+ [extracellular] + valine [cytosol] -> glutamine [cytosol] + Na+ [cytosol] + valine [extracellular]
   Genes: SLC7A6 or SLC7A5
   Evidence: PMID 14770309, 14770310

1032. HMR_5784
   glutamine [cytosol] + Na+ [extracellular] + threonine [extracellular] -> glutamine [extracellular] + Na+ [cytosol] + threonine [cytosol]
   Genes: SLC7A6 or SLC1A5
   Evidence: PMID 14770309, 14770310

1033. HMR_5629
   glutamine [extracellular] + Na+ [extracellular] + threonine [cytosol] -> glutamine [cytosol] + Na+ [cytosol] + threonine [extracellular]
   Genes: SLC7A6 or SLC1A5
   Evidence: PMID 14770309, 14770310

1034. HMR_5799
   glutamine [cytosol] + homoserine [extracellular] + Na+ [extracellular] -> glutamine [extracellular] + homoserine [cytosol] + Na+ [cytosol]
   Genes: SLC7A6
   Evidence: PMID 14770309, 14770310

1035. HMR_5630
   glutamine [extracellular] + homoserine [cytosol] + Na+ [extracellular] -> glutamine [cytosol] + homoserine [extracellular] + Na+ [cytosol]
   Genes: SLC7A6 or SLC7A5
   Evidence: PMID 14770309, 14770310

1036. HMR_5814
   glutamine [cytosol] + isoleucine [extracellular] + Na+ [extracellular] -> glutamine [extracellular] + isoleucine [cytosol] + Na+ [cytosol]
   Genes: SLC7A6
   Evidence: PMID 14770309, 14770310

1037. HMR_5631
   glutamine [extracellular] + isoleucine [cytosol] + Na+ [extracellular] -> glutamine [cytosol] + isoleucine [extracellular] + Na+ [cytosol]
   Genes: SLC7A6 or SLC7A5
   Evidence: PMID 14770309, 14770310

1038. HMR_5909
   glutamine [cytosol] + lysine [extracellular] -> glutamine [extracellular] + lysine [cytosol]
   Genes: SLC7A9 and SLC7A6 and SLC3A1
   Evidence: PMID 14770309, 14770310

1039. HMR_5837
   glutamine [extracellular] + lysine [cytosol] + Na+ [extracellular] -> glutamine [cytosol] + lysine [extracellular] + Na+ [cytosol]
   Genes: SLC7A6
   Evidence: PMID 14770309, 14770310

1040. HMR_5941
   glutamine [cytosol] + ornithine [extracellular] -> glutamine [extracellular] + ornithine [cytosol]
   Genes: SLC7A9 and SLC7A6 and SLC3A1
   Evidence: PMID 14770309, 14770310

1041. HMR_5839
   glutamine [extracellular] + Na+ [extracellular] + ornithine [cytosol] -> glutamine [cytosol] + Na+ [cytosol] + ornithine [extracellular]
   Genes: SLC7A6
   Evidence: PMID 14770309, 14770310

1042. HMR_5957
   glutamine [cytosol] + histidine [extracellular] -> glutamine [extracellular] + histidine [cytosol]
   Genes: SLC7A9 and SLC7A6 and SLC3A1
   Evidence: PMID 14770309, 14770310

1043. HMR_6380
   glutamine [extracellular] + H+ [cytosol] + Na+ [extracellular] -> glutamine [cytosol] + H+ [extracellular] + Na+ [cytosol]
   Genes: SLC38A5 or SLC38A1 or SLC38A2 or SLC38A4 or SLC6A14
   Evidence: PMID 12845534

1044. HMR_7643
   D-alanine [cytosol] + glutamine [extracellular] <-> D-alanine [extracellular] + glutamine [cytosol]
   Genes: SLC7A10 and SLC3A2

1045. HMR_7644
   D-alanine [cytosol] + glycine [extracellular] <-> D-alanine [extracellular] + glycine [cytosol]
   Genes: SLC7A10 and SLC3A2

1046. HMR_7645
   D-alanine [extracellular] + H+ [extracellular] -> D-alanine [cytosol] + H+ [cytosol]
   Genes: SLC36A1

1047. HMR_7646
   D-alanine [cytosol] -> D-alanine [peroxisome]
   Genes: SLC36A1

1048. HMR_8688
   D-alanine [cytosol] + H+ [cytosol] <-> D-alanine [lysosome] + H+ [lysosome]
   Genes: SLC36A1

1049. HMR_9190
   D-alanine [extracellular] -> D-alanine [cytosol]
   Genes: SLC7A10 and SLC3A2

1050. HMR_5632
   glycine [cytosol] + Na+ [extracellular] + serine [extracellular] -> glycine [extracellular] + Na+ [cytosol] + serine [cytosol]
   Genes: SLC7A6 or SLC7A5
   Evidence: PMID 14770309, 14770310

1051. HMR_5589
   glycine [extracellular] + Na+ [extracellular] + serine [cytosol] -> glycine [cytosol] + Na+ [cytosol] + serine [extracellular]
   Genes: SLC7A6 or SLC7A5
   Evidence: PMID 14770309, 14770310

1052. HMR_5647
   glycine [cytosol] + methionine [extracellular] + Na+ [extracellular] -> glycine [extracellular] + methionine [cytosol] + Na+ [cytosol]
   Genes: SLC7A6 or SLC7A5
   Evidence: PMID 14770309, 14770310

1053. HMR_5590
   glycine [extracellular] + methionine [cytosol] + Na+ [extracellular] -> glycine [cytosol] + methionine [extracellular] + Na+ [cytosol]
   Genes: SLC7A6 or SLC7A5
   Evidence: PMID 14770309, 14770310

1054. HMR_5662
   glycine [cytosol] + Na+ [extracellular] + tryptophan [extracellular] -> glycine [extracellular] + Na+ [cytosol] + tryptophan [cytosol]
   Genes: SLC7A6 or SLC7A5
   Evidence: PMID 14770309, 14770310

1055. HMR_5591
   glycine [extracellular] + Na+ [extracellular] + tryptophan [cytosol] -> glycine [cytosol] + Na+ [cytosol] + tryptophan [extracellular]
   Genes: SLC7A6 or SLC7A5
   Evidence: PMID 14770309, 14770310

1056. HMR_5677
   glycine [cytosol] + Na+ [extracellular] + phenylalanine [extracellular] -> glycine [extracellular] + Na+ [cytosol] + phenylalanine [cytosol]
   Genes: SLC7A6
   Evidence: PMID 14770309, 14770310

1057. HMR_5592
   glycine [extracellular] + Na+ [extracellular] + phenylalanine [cytosol] -> glycine [cytosol] + Na+ [cytosol] + phenylalanine [extracellular]
   Genes: SLC7A6 or SLC7A5
   Evidence: PMID 14770309, 14770310

1058. HMR_5692
   glycine [cytosol] + Na+ [extracellular] + tyrosine [extracellular] -> glycine [extracellular] + Na+ [cytosol] + tyrosine [cytosol]
   Genes: SLC7A6
   Evidence: PMID 14770309, 14770310

1059. HMR_5593
   glycine [extracellular] + Na+ [extracellular] + tyrosine [cytosol] -> glycine [cytosol] + Na+ [cytosol] + tyrosine [extracellular]
   Genes: SLC7A6 or SLC7A5
   Evidence: PMID 14770309, 14770310

1060. HMR_5722
   glycine [cytosol] + leucine [extracellular] + Na+ [extracellular] -> glycine [extracellular] + leucine [cytosol] + Na+ [cytosol]
   Genes: SLC7A6
   Evidence: PMID 14770309, 14770310

1061. HMR_5595
   glycine [extracellular] + leucine [cytosol] + Na+ [extracellular] -> glycine [cytosol] + leucine [extracellular] + Na+ [cytosol]
   Genes: SLC7A6 or SLC7A5
   Evidence: PMID 14770309, 14770310

1062. HMR_5737
   glycine [cytosol] + Na+ [extracellular] + proline [extracellular] -> glycine [extracellular] + Na+ [cytosol] + proline [cytosol]
   Genes: SLC7A6
   Evidence: PMID 14770309, 14770310

1063. HMR_5596
   glycine [extracellular] + Na+ [extracellular] + proline [cytosol] -> glycine [cytosol] + Na+ [cytosol] + proline [extracellular]
   Genes: SLC7A6 or SLC7A5
   Evidence: PMID 14770309, 14770310

1064. HMR_5767
   glycine [cytosol] + Na+ [extracellular] + valine [extracellular] -> glycine [extracellular] + Na+ [cytosol] + valine [cytosol]
   Genes: SLC7A6
   Evidence: PMID 14770309, 14770310

1065. HMR_5598
   glycine [extracellular] + Na+ [extracellular] + valine [cytosol] -> glycine [cytosol] + Na+ [cytosol] + valine [extracellular]
   Genes: SLC7A6 or SLC7A5
   Evidence: PMID 14770309, 14770310

1066. HMR_5782
   glycine [cytosol] + Na+ [extracellular] + threonine [extracellular] -> glycine [extracellular] + Na+ [cytosol] + threonine [cytosol]
   Genes: SLC7A6
   Evidence: PMID 14770309, 14770310

1067. HMR_5599
   glycine [extracellular] + Na+ [extracellular] + threonine [cytosol] -> glycine [cytosol] + Na+ [cytosol] + threonine [extracellular]
   Genes: SLC7A6 or SLC7A5
   Evidence: PMID 14770309, 14770310

1068. HMR_5797
   glycine [cytosol] + homoserine [extracellular] + Na+ [extracellular] -> glycine [extracellular] + homoserine [cytosol] + Na+ [cytosol]
   Genes: SLC7A6
   Evidence: PMID 14770309, 14770310

1069. HMR_5600
   glycine [extracellular] + homoserine [cytosol] + Na+ [extracellular] -> glycine [cytosol] + homoserine [extracellular] + Na+ [cytosol]
   Genes: SLC7A6 or SLC7A5
   Evidence: PMID 14770309, 14770310

1070. HMR_5812
   glycine [cytosol] + isoleucine [extracellular] + Na+ [extracellular] -> glycine [extracellular] + isoleucine [cytosol] + Na+ [cytosol]
   Genes: SLC7A6
   Evidence: PMID 14770309, 14770310

1071. HMR_5601
   glycine [extracellular] + isoleucine [cytosol] + Na+ [extracellular] -> glycine [cytosol] + isoleucine [extracellular] + Na+ [cytosol]
   Genes: SLC7A6 or SLC7A5
   Evidence: PMID 14770309, 14770310

1072. HMR_5907
   glycine [cytosol] + lysine [extracellular] -> glycine [extracellular] + lysine [cytosol]
   Genes: SLC7A9 and SLC7A6 and SLC3A1
   Evidence: PMID 14770309, 14770310

1073. HMR_5827
   glycine [extracellular] + lysine [cytosol] + Na+ [extracellular] -> glycine [cytosol] + lysine [extracellular] + Na+ [cytosol]
   Genes: SLC7A6
   Evidence: PMID 14770309, 14770310

1074. HMR_5939
   glycine [cytosol] + ornithine [extracellular] -> glycine [extracellular] + ornithine [cytosol]
   Genes: SLC7A9 and SLC7A6 and SLC3A1
   Evidence: PMID 14770309, 14770310

1075. HMR_5829
   glycine [extracellular] + Na+ [extracellular] + ornithine [cytosol] -> glycine [cytosol] + Na+ [cytosol] + ornithine [extracellular]
   Genes: SLC7A6
   Evidence: PMID 14770309, 14770310

1076. HMR_5955
   glycine [cytosol] + histidine [extracellular] -> glycine [extracellular] + histidine [cytosol]
   Genes: SLC7A9 and SLC7A6 and SLC3A1
   Evidence: PMID 14770309, 14770310

1077. HMR_6371
   glycine [extracellular] + H+ [extracellular] -> glycine [cytosol] + H+ [cytosol]
   Genes: SLC36A1 or SLC36A4 or SLC36A3 or SLC36A2
   Evidence: PMID 12748860

1078. HMR_7737
   ATP [cytosol] + 3 glycine [cytosol] + H2O [cytosol] -> ADP [cytosol] + 3 glycine [extracellular] + H+ [cytosol] + Pi [cytosol]
   Genes: SLC32A1

1079. HMR_8734
   D-serine [cytosol] + glycine [extracellular] <-> D-serine [extracellular] + glycine [cytosol]
   Genes: SLC7A10 and SLC3A2

1080. HMR_8733
   D-serine [cytosol] + glutamine [extracellular] <-> D-serine [extracellular] + glutamine [cytosol]
   Genes: SLC7A10 and SLC3A2

1081. HMR 9191
   D-serine [extracellular] -> D-serine [cytosol]
   Genes: SLC7A10 and SLC3A2

1082. HMR_5101
   glutamine [cytosol] + H+ [inner mitochondria] -> glutamine [mitochondria] + H+ [mitochondria]
   Evidence: PMID 11004451, 2015813

1083. HMR_5102
   glutamine [mitochondria] + H+ [inner mitochondria] -> glutamine [cytosol] + H+ [mitochondria]

1084. L-Glutamine Transport via Electroneutral Transporter
   glutamine [cytosol] -> glutamine [mitochondria]

1085. HMR_5124
   glycine [cytosol] <-> glycine [mitochondria]
   Genes: SLC25A38
   Evidence: PMID 27476175

1086. HMR_3848
   glycine [cytosol] <-> glycine [peroxisome]

1087. Transport of Glycine   via Proton Symport, Reversible, Lysosomal, EC 2.7.1.31
   glycine [lysosome] + H+ [lysosome] <-> glycine [cytosol] + H+ [cytosol]
   Genes: SLC36A1
   Evidence: PMID 11390972, 11959859

1088. Secretion of Glycine  via Secretory Vesicle (ATP Driven)
   ATP [cytosol] + glycine [cytosol] + H2O [cytosol] -> ADP [cytosol] + glycine [extracellular] + H+ [cytosol] + Pi [cytosol]
   Genes: SLC32A1
   Evidence: PMID 12750892, 15383652

1089. HMR_9606
   glycine [extracellular] + H+ [cytosol] + Na+ [extracellular] -> glycine [cytosol] + H+ [extracellular] + Na+ [cytosol]
   Genes: SLC38A5

1090. Hydrolysis of Glycylycine for Uptake
   H2O + Glycyl-Glycine <-> 2 glycine  (cytosol)
   Genes: CNDP2 or CNDP1
   Evidence: PMID 6993048, 4919261, 20178671, 12473676

1091. Hydrolysis of Glycylsarcosine for Uptake
   H2O + Glycylsarcosine <-> glycine + sarcosine  (cytosol)
   Genes: TPP1
   Evidence: PMID 6746633, 4778946, 7171621, 3293467

1092. Hydrolysis of Glycylproline
   H2O + L-Prolinylglycine <-> glycine + proline  (cytosol)
   Genes: PEPD
   Evidence: PMID 15552267

1093. Hydrolysis of Leucylglycine, EC 3.4.11.1
   H2O + Leucyl-Glycine <-> glycine + leucine  (cytosol)

1094. Hydrolysis of Glycylleucine, EC 3.4.11.2
   H2O + Glycylleucine <-> glycine + leucine  (cytosol)
   Genes: DPEP1 or CNDP2
   Evidence: PMID 4074331, 964683

1095. Hydrolysis of Prolylglycine, EC 3.4.13.18
   H2O + Glycylproline <-> glycine + proline  (cytosol)
   Genes: PEPD
   Evidence: PMID 14580160, 2317925, 18340504

1096. HMR_5087
   proline [cytosol] -> proline [extracellular]
   Genes: SLC7A2 or SLC7A8 or SLC7A5 or SLC36A1 or SLC7A1 or SLC43A1 or SLC7A7 or SLC7A3 or SLC43A2
   Evidence: PMID 12930836, 16288981, 911815, 10049700, 10574970, 11389679, 11557028, 11564694, 12824232, 14574404

1097. HMR_5322
   Na+ [extracellular] + proline [extracellular] -> Na+ [cytosol] + proline [cytosol]
   Genes: SLC6A7 or SLC6A15 or SLC38A1 or SLC38A2 or SLC38A4 or SLC6A20
   Evidence: PMID 12845534, 10823827, 11452978, 15632147

1098. HMR_5506
   proline [cytosol] + serine [extracellular] <-> proline [extracellular] + serine [cytosol]
   Genes: SLC7A5
   Evidence: PMID 14770309, 14770310

1099. HMR_5517
   methionine [cytosol] + proline [extracellular] <-> methionine [extracellular] + proline [cytosol]
   Genes: SLC7A5
   Evidence: PMID 14770309, 14770310

1100. HMR_5500
   methionine [cytosol] + serine [extracellular] <-> methionine [extracellular] + serine [cytosol]
   Genes: SLC7A5
   Evidence: PMID 14770309, 14770310

1101. HMR_5512
   methionine [cytosol] + tryptophan [extracellular] <-> methionine [extracellular] + tryptophan [cytosol]
   Genes: SLC7A5
   Evidence: PMID 14770309, 14770310

1102. HMR_5513
   methionine [cytosol] + phenylalanine [extracellular] <-> methionine [extracellular] + phenylalanine [cytosol]
   Genes: SLC7A5
   Evidence: PMID 14770309, 14770310

1103. HMR_5514
   methionine [cytosol] + tyrosine [extracellular] <-> methionine [extracellular] + tyrosine [cytosol]
   Genes: SLC7A5
   Evidence: PMID 14770309, 14770310

1104. HMR_5516
   leucine [cytosol] + methionine [extracellular] <-> leucine [extracellular] + methionine [cytosol]
   Genes: SLC7A5 and SLC3A2
   Evidence: PMID 14770309, 14770310

1105. HMR_5085
   leucine [cytosol] <-> leucine [extracellular]
   Genes: (SLC7A8 and SLC3A2) or SLC7A2 or SLC7A5 or SLC36A1 or SLC7A1 or SLC43A1 or SLC7A7 or SLC7A3 or SLC43A2
   Evidence: PMID 12930836, 16288981, 911815, 10049700, 10574970, 11389679, 11557028, 11564694, 12824232, 14574404

1106. HMR_5315
   leucine [extracellular] + Na+ [extracellular] -> leucine [cytosol] + Na+ [cytosol]
   Genes: SLC7A2 or SLC6A15 or SLC38A1 or SLC38A2 or SLC38A4 or SLC7A1 or SLC7A3 or SLC3A2 or SLC6A19 or SLC6A14
   Evidence: PMID 12930836, 17322374

1107. HMR_5505
   leucine [cytosol] + serine [extracellular] <-> leucine [extracellular] + serine [cytosol]
   Genes: SLC7A5
   Evidence: PMID 14770309, 14770310

1108. HMR_5526
   leucine [cytosol] + tryptophan [extracellular] <-> leucine [extracellular] + tryptophan [cytosol]
   Genes: SLC7A5
   Evidence: PMID 14770309, 14770310

1109. HMR_5535
   leucine [cytosol] + phenylalanine [extracellular] <-> leucine [extracellular] + phenylalanine [cytosol]
   Genes: SLC7A5 or ABCA1
   Evidence: PMID 14770309, 14770310

1110. HMR_5543
   leucine [cytosol] + tyrosine [extracellular] <-> leucine [extracellular] + tyrosine [cytosol]
   Genes: SLC7A5
   Evidence: PMID 14770309, 14770310

1111. HMR_5557
   leucine [cytosol] + proline [extracellular] <-> leucine [extracellular] + proline [cytosol]
   Genes: SLC7A5
   Evidence: PMID 14770309, 14770310

1112. HMR_5559
   leucine [cytosol] + valine [extracellular] <-> leucine [extracellular] + valine [cytosol]
   Genes: SLC7A5
   Evidence: PMID 14770309, 14770310

1113. HMR_5560
   leucine [cytosol] + threonine [extracellular] <-> leucine [extracellular] + threonine [cytosol]
   Genes: SLC7A5
   Evidence: PMID 14770309, 14770310

1114. HMR_5561
   homoserine [cytosol] + leucine [extracellular] <-> homoserine [extracellular] + leucine [cytosol]
   Genes: SLC7A5
   Evidence: PMID 14770309, 14770310

1115. HMR_5441
   homoserine [cytosol] <-> homoserine [extracellular]
   Genes: SLC43A1
   Evidence: PMID 12930836, 16288981, 911815, 10049700, 10574970, 11389679, 11557028, 11564694, 12824232, 14574404

1116. HMR_5510
   homoserine [cytosol] + serine [extracellular] <-> homoserine [extracellular] + serine [cytosol]
   Genes: SLC7A5
   Evidence: PMID 14770309, 14770310

1117. HMR_5521
   homoserine [cytosol] + methionine [extracellular] <-> homoserine [extracellular] + methionine [cytosol]
   Genes: SLC7A5
   Evidence: PMID 14770309, 14770310

1118. HMR_5531
   homoserine [cytosol] + tryptophan [extracellular] <-> homoserine [extracellular] + tryptophan [cytosol]
   Genes: SLC7A5 or ABCA1
   Evidence: PMID 14770309, 14770310

1119. HMR_5540
   homoserine [cytosol] + phenylalanine [extracellular] <-> homoserine [extracellular] + phenylalanine [cytosol]
   Genes: SLC7A5 or ABCA1
   Evidence: PMID 14770309, 14770310

1120. HMR_5548
   homoserine [cytosol] + tyrosine [extracellular] <-> homoserine [extracellular] + tyrosine [cytosol]
   Genes: SLC7A5
   Evidence: PMID 14770309, 14770310

1121. HMR_5566
   homoserine [cytosol] + proline [extracellular] <-> homoserine [extracellular] + proline [cytosol]
   Genes: SLC7A5
   Evidence: PMID 14770309, 14770310

1122. HMR_5573
   homoserine [cytosol] + valine [extracellular] <-> homoserine [extracellular] + valine [cytosol]
   Genes: SLC7A5
   Evidence: PMID 14770309, 14770310

1123. HMR_5575
   homoserine [cytosol] + threonine [extracellular] <-> homoserine [extracellular] + threonine [cytosol]
   Genes: SLC7A5
   Evidence: PMID 14770309, 14770310

1124. HMR_5577
   homoserine [cytosol] + isoleucine [extracellular] <-> homoserine [extracellular] + isoleucine [cytosol]
   Genes: SLC7A5
   Evidence: PMID 14770309, 14770310

1125. HMR_5800
   homoserine [extracellular] + Na+ [extracellular] + serine [cytosol] -> homoserine [cytosol] + Na+ [cytosol] + serine [extracellular]
   Genes: SLC7A6
   Evidence: PMID 14770309, 14770310

1126. HMR_5645
   homoserine [cytosol] + Na+ [extracellular] + serine [extracellular] -> homoserine [extracellular] + Na+ [cytosol] + serine [cytosol]
   Genes: SLC7A6 or SLC7A5
   Evidence: PMID 14770309, 14770310

1127. HMR_5801
   homoserine [extracellular] + methionine [cytosol] + Na+ [extracellular] -> homoserine [cytosol] + methionine [extracellular] + Na+ [cytosol]
   Genes: SLC7A6
   Evidence: PMID 14770309, 14770310

1128. HMR_5660
   homoserine [cytosol] + methionine [extracellular] + Na+ [extracellular] -> homoserine [extracellular] + methionine [cytosol] + Na+ [cytosol]
   Genes: SLC7A6 or SLC7A5
   Evidence: PMID 14770309, 14770310

1129. HMR_5802
   homoserine [extracellular] + Na+ [extracellular] + tryptophan [cytosol] -> homoserine [cytosol] + Na+ [cytosol] + tryptophan [extracellular]
   Genes: SLC7A6
   Evidence: PMID 14770309, 14770310

1130. HMR_5675
   homoserine [cytosol] + Na+ [extracellular] + tryptophan [extracellular] -> homoserine [extracellular] + Na+ [cytosol] + tryptophan [cytosol]
   Genes: SLC7A6 or SLC7A5
   Evidence: PMID 14770309, 14770310

1131. HMR_5803
   homoserine [extracellular] + Na+ [extracellular] + phenylalanine [cytosol] -> homoserine [cytosol] + Na+ [cytosol] + phenylalanine [extracellular]
   Genes: SLC7A6
   Evidence: PMID 14770309, 14770310

1132. HMR_5690
   homoserine [cytosol] + Na+ [extracellular] + phenylalanine [extracellular] -> homoserine [extracellular] + Na+ [cytosol] + phenylalanine [cytosol]
   Genes: SLC7A6
   Evidence: PMID 14770309, 14770310

1133. HMR_5804
   homoserine [extracellular] + Na+ [extracellular] + tyrosine [cytosol] -> homoserine [cytosol] + Na+ [cytosol] + tyrosine [extracellular]
   Genes: SLC7A6
   Evidence: PMID 14770309, 14770310

1134. HMR_5705
   homoserine [cytosol] + Na+ [extracellular] + tyrosine [extracellular] -> homoserine [extracellular] + Na+ [cytosol] + tyrosine [cytosol]
   Genes: SLC7A6
   Evidence: PMID 14770309, 14770310

1135. HMR_5806
   homoserine [extracellular] + leucine [cytosol] + Na+ [extracellular] -> homoserine [cytosol] + leucine [extracellular] + Na+ [cytosol]
   Genes: SLC7A6
   Evidence: PMID 14770309, 14770310

1136. HMR_5735
   homoserine [cytosol] + leucine [extracellular] + Na+ [extracellular] -> homoserine [extracellular] + leucine [cytosol] + Na+ [cytosol]
   Genes: SLC7A6
   Evidence: PMID 14770309, 14770310

1137. HMR_5807
   homoserine [extracellular] + Na+ [extracellular] + proline [cytosol] -> homoserine [cytosol] + Na+ [cytosol] + proline [extracellular]
   Genes: SLC7A6
   Evidence: PMID 14770309, 14770310

1138. HMR_5750
   homoserine [cytosol] + Na+ [extracellular] + proline [extracellular] -> homoserine [extracellular] + Na+ [cytosol] + proline [cytosol]
   Genes: SLC7A6
   Evidence: PMID 14770309, 14770310

1139. HMR_5809
   homoserine [extracellular] + Na+ [extracellular] + valine [cytosol] -> homoserine [cytosol] + Na+ [cytosol] + valine [extracellular]
   Genes: SLC7A6
   Evidence: PMID 14770309, 14770310

1140. HMR_5780
   homoserine [cytosol] + Na+ [extracellular] + valine [extracellular] -> homoserine [extracellular] + Na+ [cytosol] + valine [cytosol]
   Genes: SLC7A6
   Evidence: PMID 14770309, 14770310

1141. HMR_5810
   homoserine [extracellular] + Na+ [extracellular] + threonine [cytosol] -> homoserine [cytosol] + Na+ [cytosol] + threonine [extracellular]
   Genes: SLC7A6
   Evidence: PMID 14770309, 14770310

1142. HMR_5795
   homoserine [cytosol] + Na+ [extracellular] + threonine [extracellular] -> homoserine [extracellular] + Na+ [cytosol] + threonine [cytosol]
   Genes: SLC7A6
   Evidence: PMID 14770309, 14770310

1143. HMR_5811
   homoserine [extracellular] + isoleucine [cytosol] + Na+ [extracellular] -> homoserine [cytosol] + isoleucine [extracellular] + Na+ [cytosol]
   Genes: SLC7A6
   Evidence: PMID 14770309, 14770310

1144. HMR_5826
   homoserine [cytosol] + isoleucine [extracellular] + Na+ [extracellular] -> homoserine [extracellular] + isoleucine [cytosol] + Na+ [cytosol]
   Genes: SLC7A6
   Evidence: PMID 14770309, 14770310

1145. HMR_5897
   homoserine [extracellular] + lysine [cytosol] + Na+ [extracellular] -> homoserine [cytosol] + lysine [extracellular] + Na+ [cytosol]
   Genes: SLC7A6
   Evidence: PMID 14770309, 14770310

1146. HMR_5921
   homoserine [cytosol] + lysine [extracellular] -> homoserine [extracellular] + lysine [cytosol]
   Genes: SLC7A9 and SLC7A6 and SLC3A1
   Evidence: PMID 14770309, 14770310

1147. HMR_5899
   homoserine [extracellular] + Na+ [extracellular] + ornithine [cytosol] -> homoserine [cytosol] + Na+ [cytosol] + ornithine [extracellular]
   Genes: SLC7A6
   Evidence: PMID 14770309, 14770310

1148. HMR_5953
   homoserine [cytosol] + ornithine [extracellular] -> homoserine [extracellular] + ornithine [cytosol]
   Genes: SLC7A9 and SLC7A6 and SLC3A1
   Evidence: PMID 14770309, 14770310

1149. HMR_5900
   histidine [cytosol] + homoserine [extracellular] + Na+ [extracellular] -> histidine [extracellular] + homoserine [cytosol] + Na+ [cytosol]
   Genes: SLC7A6
   Evidence: PMID 14770309, 14770310

1150. HMR_5958
   histidine [extracellular] + serine [cytosol] -> histidine [cytosol] + serine [extracellular]
   Genes: SLC7A9 and SLC7A6 and SLC3A1
   Evidence: PMID 14770309, 14770310

1151. HMR_5845
   histidine [cytosol] + Na+ [extracellular] + serine [extracellular] -> histidine [extracellular] + Na+ [cytosol] + serine [cytosol]
   Genes: SLC7A6
   Evidence: PMID 14770309, 14770310

1152. HMR_5959
   histidine [extracellular] + methionine [cytosol] -> histidine [cytosol] + methionine [extracellular]
   Genes: SLC7A9 and SLC7A6 and SLC3A1
   Evidence: PMID 14770309, 14770310

1153. HMR_5850
   histidine [cytosol] + methionine [extracellular] + Na+ [extracellular] -> histidine [extracellular] + methionine [cytosol] + Na+ [cytosol]
   Genes: SLC7A6
   Evidence: PMID 14770309, 14770310

1154. HMR_5960
   histidine [extracellular] + tryptophan [cytosol] -> histidine [cytosol] + tryptophan [extracellular]
   Genes: SLC7A9 and SLC7A6 and SLC3A1
   Evidence: PMID 14770309, 14770310

1155. HMR_5855
   histidine [cytosol] + Na+ [extracellular] + tryptophan [extracellular] -> histidine [extracellular] + Na+ [cytosol] + tryptophan [cytosol]
   Genes: SLC7A6
   Evidence: PMID 14770309, 14770310

1156. HMR_5961
   histidine [extracellular] + phenylalanine [cytosol] -> histidine [cytosol] + phenylalanine [extracellular]
   Genes: SLC7A9 and SLC7A6 and SLC3A1
   Evidence: PMID 14770309, 14770310

1157. HMR_5860
   histidine [cytosol] + Na+ [extracellular] + phenylalanine [extracellular] -> histidine [extracellular] + Na+ [cytosol] + phenylalanine [cytosol]
   Genes: SLC7A6
   Evidence: PMID 14770309, 14770310

1158. HMR_5962
   histidine [extracellular] + tyrosine [cytosol] -> histidine [cytosol] + tyrosine [extracellular]
   Genes: SLC7A9 and SLC7A6 and SLC3A1
   Evidence: PMID 14770309, 14770310

1159. HMR_5865
   histidine [cytosol] + Na+ [extracellular] + tyrosine [extracellular] -> histidine [extracellular] + Na+ [cytosol] + tyrosine [cytosol]
   Genes: SLC7A6
   Evidence: PMID 14770309, 14770310

1160. HMR_5964
   histidine [extracellular] + leucine [cytosol] -> histidine [cytosol] + leucine [extracellular]
   Genes: SLC7A9 and SLC7A6 and SLC3A1
   Evidence: PMID 14770309, 14770310

1161. HMR_5875
   histidine [cytosol] + leucine [extracellular] + Na+ [extracellular] -> histidine [extracellular] + leucine [cytosol] + Na+ [cytosol]
   Genes: SLC7A6
   Evidence: PMID 14770309, 14770310

1162. HMR_5965
   histidine [extracellular] + proline [cytosol] -> histidine [cytosol] + proline [extracellular]
   Genes: SLC7A9 and SLC7A6 and SLC3A1
   Evidence: PMID 14770309, 14770310

1163. HMR_5880
   histidine [cytosol] + Na+ [extracellular] + proline [extracellular] -> histidine [extracellular] + Na+ [cytosol] + proline [cytosol]
   Genes: SLC7A6
   Evidence: PMID 14770309, 14770310

1164. HMR_5967
   histidine [extracellular] + valine [cytosol] -> histidine [cytosol] + valine [extracellular]
   Genes: SLC7A9 and SLC7A6 and SLC3A1
   Evidence: PMID 14770309, 14770310

1165. HMR_5890
   histidine [cytosol] + Na+ [extracellular] + valine [extracellular] -> histidine [extracellular] + Na+ [cytosol] + valine [cytosol]
   Genes: SLC7A6
   Evidence: PMID 14770309, 14770310

1166. HMR_5968
   histidine [extracellular] + threonine [cytosol] -> histidine [cytosol] + threonine [extracellular]
   Genes: SLC7A9 and SLC7A6 and SLC3A1
   Evidence: PMID 14770309, 14770310

1167. HMR_5895
   histidine [cytosol] + Na+ [extracellular] + threonine [extracellular] -> histidine [extracellular] + Na+ [cytosol] + threonine [cytosol]
   Genes: SLC7A6
   Evidence: PMID 14770309, 14770310

1168. HMR_5969
   histidine [extracellular] + homoserine [cytosol] -> histidine [cytosol] + homoserine [extracellular]
   Genes: SLC7A9 and SLC7A6 and SLC3A1
   Evidence: PMID 14770309, 14770310

1169. HMR_5905
   histidine [cytosol] + isoleucine [extracellular] + Na+ [extracellular] -> histidine [extracellular] + isoleucine [cytosol] + Na+ [cytosol]
   Genes: SLC7A6
   Evidence: PMID 14770309, 14770310

1170. HMR_5970
   histidine [extracellular] + isoleucine [cytosol] -> histidine [cytosol] + isoleucine [extracellular]
   Genes: SLC7A9 and SLC7A6 and SLC3A1
   Evidence: PMID 14770309, 14770310

1171. HMR_6303
   H+ [cytosol] + histidine [cytosol] + lysine [mitochondria] -> H+ [mitochondria] + histidine [mitochondria] + lysine [cytosol]
   Genes: SLC25A2
   Evidence: PMID 14598172

1172. HMR_6304
   histidine [mitochondria] + lysine [cytosol] + H+ [inner mitochondria] -> H+ [mitochondria] + histidine [cytosol] + lysine [mitochondria]
   Genes: SLC25A2
   Evidence: PMID 14598172

1173. HMR_6313
   H+ [cytosol] + histidine [cytosol] + ornithine [mitochondria] -> H+ [mitochondria] + histidine [mitochondria] + ornithine [cytosol]
   Genes: SLC25A15 or SLC25A2
   Evidence: PMID 14598172

1174. HMR_6314
   histidine [mitochondria] + ornithine [cytosol] + H+ [inner mitochondria] -> H+ [mitochondria] + histidine [cytosol] + ornithine [mitochondria]
   Genes: SLC25A15 or SLC25A2
   Evidence: PMID 14598172

1175. HMR_6316
   citrulline [mitochondria] + histidine [cytosol] + H+ [inner mitochondria] -> citrulline [cytosol] + H+ [mitochondria] + histidine [mitochondria]
   Genes: SLC25A2
   Evidence: PMID 14598172

1176. HMR_6305
   citrulline [cytosol] + H+ [cytosol] + lysine [mitochondria] -> citrulline [mitochondria] + H+ [mitochondria] + lysine [cytosol]
   Genes: SLC25A2
   Evidence: PMID 14598172

1177. HMR_6306
   citrulline [mitochondria] + lysine [cytosol] + H+ [inner mitochondria] -> citrulline [cytosol] + H+ [mitochondria] + lysine [mitochondria]
   Genes: SLC25A2
   Evidence: PMID 14598172

1178. HMR_6315
   citrulline [cytosol] + histidine [mitochondria] + H+ [inner mitochondria] -> citrulline [mitochondria] + H+ [mitochondria] + histidine [cytosol]
   Genes: SLC25A2
   Evidence: PMID 14598172

1179. HMR_6317
   citrulline [mitochondria] + ornithine [cytosol] + H+ [inner mitochondria] -> citrulline [cytosol] + H+ [mitochondria] + ornithine [mitochondria]
   Genes: SLC25A15 or SLC25A2
   Evidence: PMID 14598172

1180. HMR_6318
   citrulline [cytosol] + H+ [cytosol] + ornithine [mitochondria] -> citrulline [mitochondria] + H+ [mitochondria] + ornithine [cytosol]
   Genes: SLC25A15 or SLC25A2
   Evidence: PMID 14598172

1181. HMR_6327
   citrulline [mitochondria] + H+ [inner mitochondria] -> citrulline [cytosol] + H+ [mitochondria]
   Genes: SLC25A15 or SLC25A2
   Evidence: PMID 14598172, 8132483

1182. HMR_7759
   citrulline [cytosol] <-> citrulline [Golgi apparatus]
   Genes: SFXN3

1183. Citrulline Mitochondrial Transport via Proton Antiport, EC 3.2.1.14
   citrulline [mitochondria] <-> citrulline [cytosol]
   Genes: SLC25A15 or SLC25A2
   Evidence: PMID 14598172

1184. Mitochondrial Carrier (Mc) Tcdb:2.A.29.19.1
   citrulline [cytosol] + ornithine [mitochondria] -> citrulline [mitochondria] + ornithine [cytosol]
   Genes: SLC25A2
   Evidence: PMID 14770309, 14770310

1185. HMR_5844
   Na+ [extracellular] + ornithine [cytosol] + serine [extracellular] -> Na+ [cytosol] + ornithine [extracellular] + serine [cytosol]
   Genes: SLC7A6
   Evidence: PMID 14770309, 14770310

1186. HMR_5094
   ornithine [extracellular] -> ornithine [cytosol]
   Genes: SLC7A2 or SLC38A4 or SLC7A1 or SLC7A3
   Evidence: PMID 14770310, 11004451, 15465786, 16082501, 17466261, 7718542, 10049700, 10072483, 10391915, 10574970, 11311135, 11389679, 11557028, 11564694, 11742812, 11827462, 12117417, 12824232, 14574404, 7690540, 9751058, 9759917, 12883891, 16288981, 1904693, 4424190, 6432599, 9868191

1187. HMR_5849
   methionine [extracellular] + Na+ [extracellular] + ornithine [cytosol] -> methionine [cytosol] + Na+ [cytosol] + ornithine [extracellular]
   Genes: SLC7A6
   Evidence: PMID 14770309, 14770310

1188. HMR_5519
   methionine [cytosol] + valine [extracellular] <-> methionine [extracellular] + valine [cytosol]
   Genes: SLC7A5
   Evidence: PMID 14770309, 14770310

1189. HMR_5520
   methionine [cytosol] + threonine [extracellular] <-> methionine [extracellular] + threonine [cytosol]
   Genes: SLC7A5
   Evidence: PMID 14770309, 14770310

1190. HMR_5522
   isoleucine [cytosol] + methionine [extracellular] <-> isoleucine [extracellular] + methionine [cytosol]
   Genes: SLC7A5
   Evidence: PMID 14770309, 14770310

1191. HMR_5092
   isoleucine [cytosol] <-> isoleucine [extracellular]
   Genes: (SLC7A8 and SLC3A2) or SLC7A2 or SLC7A5 or SLC36A1 or SLC7A1 or SLC43A1 or SLC7A7 or SLC7A3 or SLC43A2
   Evidence: PMID 12930836, 16288981, 911815, 10049700, 10574970, 11389679, 11557028, 11564694, 12824232, 14574404

1192. HMR_5316
   isoleucine [extracellular] + Na+ [extracellular] -> isoleucine [cytosol] + Na+ [cytosol]
   Genes: SLC6A15 or SLC6A19 or SLC6A14
   Evidence: PMID 12930836, 17322374

1193. HMR_5511
   isoleucine [cytosol] + serine [extracellular] <-> isoleucine [extracellular] + serine [cytosol]
   Genes: SLC7A5
   Evidence: PMID 14770309, 14770310

1194. HMR_5532
   isoleucine [cytosol] + tryptophan [extracellular] <-> isoleucine [extracellular] + tryptophan [cytosol]
   Genes: SLC7A5 or ABCA1
   Evidence: PMID 14770309, 14770310

1195. HMR_5541
   isoleucine [cytosol] + phenylalanine [extracellular] <-> isoleucine [extracellular] + phenylalanine [cytosol]
   Genes: SLC7A5 or ABCA1
   Evidence: PMID 14770309, 14770310

1196. HMR_5549
   isoleucine [cytosol] + tyrosine [extracellular] <-> isoleucine [extracellular] + tyrosine [cytosol]
   Genes: SLC7A5
   Evidence: PMID 14770309, 14770310

1197. HMR_5562
   isoleucine [cytosol] + leucine [extracellular] <-> isoleucine [extracellular] + leucine [cytosol]
   Genes: SLC7A5
   Evidence: PMID 14770309, 14770310

1198. HMR_5567
   isoleucine [cytosol] + proline [extracellular] <-> isoleucine [extracellular] + proline [cytosol]
   Genes: SLC7A5
   Evidence: PMID 14770309, 14770310

1199. HMR_5574
   isoleucine [cytosol] + valine [extracellular] <-> isoleucine [extracellular] + valine [cytosol]
   Genes: SLC7A5
   Evidence: PMID 14770309, 14770310

1200. HMR_5576
   isoleucine [cytosol] + threonine [extracellular] <-> isoleucine [extracellular] + threonine [cytosol]
   Genes: SLC7A5
   Evidence: PMID 14770309, 14770310

1201. HMR_5815
   isoleucine [extracellular] + Na+ [extracellular] + serine [cytosol] -> isoleucine [cytosol] + Na+ [cytosol] + serine [extracellular]
   Genes: SLC7A6
   Evidence: PMID 14770309, 14770310